Pathway: Metabolic pathways - Gavialis gangeticus (Gharial) (part 9 of 12)
KEGG pathway ggn01100
Organism: Gavialis gangeticus (Gharial) (Eukaryotes > Animals > Reptiles > Crocodylia)
Genes are placed on KEGG's reference pathway by orthology. The organism may not use every step.

Further reactions
- NAD+ <=> Nicotinamide. NAD+ + Histone N6-acetyl-L-lysine + H2O <=> Nicotinamide + Histone-L-lysine + O-Acetyl-ADP-ribose + H+ (R10633, EC 2.3.1.286). Catalysed by NAD-dependent protein deacetylase sirtuin 1: SIRT1 (109291012); NAD-dependent protein deacetylase sirtuin 3: SIRT3 (109299263); NAD-dependent protein deacetylase/lipoamidase sirtuin 4: SIRT4 (109290339); NAD-dependent protein deacetylase sirtuin 5: SIRT5 (109301891); NAD-dependent protein deacetylase sirtuin 6: SIRT6 (109294863).
- NAD+ <=> Nicotinamide. NAD+ + Protein N6-acetyl-L-lysine + H2O <=> Nicotinamide + Protein lysine + O-Acetyl-ADP-ribose + H+ (R10634, EC 2.3.1.286). Catalysed by NAD-dependent protein deacetylase sirtuin 1: SIRT1; NAD-dependent protein deacetylase sirtuin 3: SIRT3; NAD-dependent protein deacetylase/lipoamidase sirtuin 4: SIRT4; NAD-dependent protein deacetylase sirtuin 5: SIRT5; NAD-dependent protein deacetylase sirtuin 6: SIRT6.
- NAD+ <=> NADP+. NADPH + NAD+ + H+ <=> NADP+ + NADH + H+ (R13176, EC 7.1.1.1). Catalysed by proton-translocating NAD(P)+ transhydrogenase: 109288582, NNT (109297845).
- dGDP <=> dGTP. dGTP + Pyruvate <=> dGDP + Phosphoenolpyruvate (R01858, EC 2.7.1.40). Catalysed by pyruvate kinase: PKM; pyruvate kinase isozymes R/L: PKLR.
- dGDP <=> dGMP. ATP + dGMP <=> ADP + dGDP (R02090, EC 2.7.4.8). Catalysed by guanylate kinase: GUK1.
- dCDP <=> dCMP. ATP + dCMP <=> ADP + dCDP (R01665, EC 2.7.4.14). Catalysed by UMP-CMP kinase: CMPK1; UMP-CMP kinase 2, mitochondrial: CMPK2.
- Links Enzyme N6-(lipoyl)lysine + 4-Methyl-2-oxopentanoate and [Dihydrolipoyllysine-residue (2-methylpropanoyl)transferase] S-(3-methylbutanoyl)dihydrolipoyllysine. 4-Methyl-2-oxopentanoate + Enzyme N6-(lipoyl)lysine <=> [Dihydrolipoyllysine-residue (2-methylpropanoyl)transferase] S-(3-methylbutanoyl)dihydrolipoyllysine + CO2 (R01702, EC 1.2.4.4). Catalysed by 2-oxoisovalerate dehydrogenase E1 component subunit beta: BCKDHB.
- L-Arginine <=> N(omega)-Hydroxyarginine. L-Arginine + Oxygen + NADPH + H+ <=> N(omega)-Hydroxyarginine + NADP+ + H2O (R00558, EC 1.14.13.39). Catalysed by nitric-oxide synthase, brain: NOS1 (109290264); nitric-oxide synthase, inducible: NOS2 (109293229).
- N(omega)-Hydroxyarginine <=> Nitric oxide. NADPH + 2 N(omega)-Hydroxyarginine + 2 Oxygen + H+ <=> NADP+ + 2 Nitric oxide + 2 L-Citrulline + 2 H2O (R00111, EC 1.14.13.39). Catalysed by nitric-oxide synthase, brain: NOS1; nitric-oxide synthase, inducible: NOS2.
- 4-Guanidinobutanoate <=> 4-Aminobutanoate. L-Arginine + 4-Aminobutanoate <=> L-Ornithine + 4-Guanidinobutanoate (R01989, EC 2.1.4.1). Catalysed by glycine amidinotransferase: GATM.
- 4-Aminobutanoate <=> Homocarnosine. Homocarnosine + H2O <=> 4-Aminobutanoate + L-Histidine (R01992, EC 3.4.13.18, 3.4.13.20). Catalysed by beta-Ala-His dipeptidase: CNDP1; cytosolic nonspecific dipeptidase: CNDP2.
- 4-Guanidinobutanoate <=> 4-Aminobutanoate. 4-Guanidinobutanoate + H2O <=> 4-Aminobutanoate + Urea (R01990, EC 3.5.3.7). Catalysed by taurocyamine/4-guanidinobutanoate/3-guanidinopropanoate hydrolase: AGMAT (109293787).
- D-Arginine <=> 5-Guanidino-2-oxopentanoate. D-Arginine + H2O + Oxygen <=> 5-Guanidino-2-oxopentanoate + Ammonia + Hydrogen peroxide (R02923, EC 1.4.3.3). Catalysed by D-amino-acid oxidase: DAO.
- L-Citrulline <=> L-Arginine. 2 L-Arginine + 4 Oxygen + 3 NADPH + 3 H+ <=> 2 Nitric oxide + 2 L-Citrulline + 3 NADP+ + 4 H2O (R00557, EC 1.14.13.39). Catalysed by nitric-oxide synthase, brain: NOS1; nitric-oxide synthase, inducible: NOS2.
- Pyridoxamine phosphate <=> Pyridoxamine. ATP + Pyridoxamine <=> ADP + Pyridoxamine phosphate (R02493, EC 2.7.1.35). Catalysed by pyridoxine kinase: PDXK.
- Pyridoxamine phosphate <=> Pyridoxamine. Pyridoxamine + Orthophosphate <=> Pyridoxamine phosphate + H2O (R02494, EC 3.1.3.74). Catalysed by pyridoxal phosphatase: PDXP; pyridoxal phosphate phosphatase PHOSPHO2: PHOSPHO2.
- D-Gluconic acid <=> D-Glucono-1,5-lactone. D-Glucono-1,5-lactone + H2O <=> D-Gluconic acid (R01519, EC 3.1.1.17). Catalysed by gluconolactonase: 109302405, RGN.
- D-Gluconic acid <=> 6-Phospho-D-gluconate. ATP + D-Gluconic acid <=> ADP + 6-Phospho-D-gluconate (R01737, EC 2.7.1.12). Catalysed by gluconokinase: IDNK (109297564).
- Tryptamine <=> Indole-3-acetaldehyde. Tryptamine + H2O + Oxygen <=> Indole-3-acetaldehyde + Ammonia + Hydrogen peroxide (R02173, EC 1.4.3.4). Catalysed by monoamine oxidase: 109302916, 109302955.
- Pregnenolone <=> 3beta-Hydroxypregn-5-en-20-one sulfate. Pregnenolone + Sulfate <=> 3beta-Hydroxypregn-5-en-20-one sulfate + H2O (R08942, EC 3.1.6.2). Catalysed by steryl-sulfatase: STS.
- 17alpha-Hydroxyprogesterone <=> Androstenedione. 17alpha-Hydroxyprogesterone + [Reduced NADPH---hemoprotein reductase] + Oxygen <=> Androstenedione + Acetate + [Oxidized NADPH---hemoprotein reductase] + H2O (R08518, EC 1.14.14.32). Catalysed by steroid 17alpha-monooxygenase / 17alpha-hydroxyprogesterone deacetylase: 109287570.
- 11beta-Hydroxyandrost-4-ene-3,17-dione <=> Adrenosterone. 11beta-Hydroxyandrost-4-ene-3,17-dione + NADP+ <=> Adrenosterone + NADPH + H+ (R04758, EC 1.1.1.146). Catalysed by corticosteroid 11-beta-dehydrogenase isozyme 1: 109295284, HSD11B1.
- Androstenedione <=> 5alpha-Androstane-3,17-dione. 5alpha-Androstane-3,17-dione + NADP+ <=> Androstenedione + NADPH + H+ (R10242, EC 1.3.1.22). Catalysed by 3-oxo-5-alpha-steroid 4-dehydrogenase 1: SRD5A1; 3-oxo-5-alpha-steroid 4-dehydrogenase 2: SRD5A2; 3-oxo-5-alpha-steroid 4-dehydrogenase 3 / polyprenol reductase: SRD5A3.
- 5alpha-Androstane-3,17-dione <=> Dihydrotestosterone. 5alpha-Androstane-3,17-dione + NADPH + H+ <=> Dihydrotestosterone + NADP+ (R13220, EC 1.1.1.64). Catalysed by testosterone 17beta-dehydrogenase (NADP+): HSD17B3.
- Androsterone <=> 5alpha-Androstane-3,17-dione. Androsterone + NAD+ <=> 5alpha-Androstane-3,17-dione + NADH + H+ (R02476, EC 1.1.1.-). Catalysed by retinol dehydrogenase / 3alpha-hydroxysteroid dehydrogenase: DHRS9.
- Androsterone <=> Androsterone glucuronide. Androsterone + UDP-glucuronate <=> Androsterone glucuronide + UDP (R02478, EC 2.4.1.17). Catalysed by glucuronosyltransferase: 109300926, 109301238, 109301770, 109301956.
- Progesterone <=> 5beta-Pregnane-3,20-dione. 5beta-Pregnane-3,20-dione + Acceptor <=> Progesterone + Reduced acceptor (R02215, EC 1.3.99.6). Catalysed by 3-oxo-5-beta-steroid 4-dehydrogenase: AKR1D1.
- Progesterone <=> 5beta-Pregnane-3,20-dione. Progesterone + NADPH + H+ <=> 5beta-Pregnane-3,20-dione + NADP+ (R02219, EC 1.3.1.3). Catalysed by 3-oxo-5-beta-steroid 4-dehydrogenase: AKR1D1.
- Dehydroepiandrosterone <=> Dehydroepiandrosterone sulfate. Dehydroepiandrosterone sulfate + H2O <=> Dehydroepiandrosterone + Sulfate (R03404, EC 3.1.6.2). Catalysed by steryl-sulfatase: STS.
- Estrone <=> Estradiol-17beta. Estradiol-17beta + NAD+ <=> Estrone + NADH + H+ (R02352, EC 1.1.1.62). Catalysed by 17beta-estradiol 17-dehydrogenase / very-long-chain 3-oxoacyl-CoA reductase: HSD17B12 (109298939); 17beta-estradiol 17-dehydrogenase / 3alpha(17beta)-hydroxysteroid dehydrogenase (NAD+): HSD17B2; 17beta-estradiol 17-dehydrogenase / 3beta-hydroxysteroid 3-dehydrogenase: HSD17B7.
- Estradiol-17beta <=> 19-Oxotestosterone. 19-Oxotestosterone + Oxygen + [Reduced NADPH---hemoprotein reductase] <=> Estradiol-17beta + Formate + [Oxidized NADPH---hemoprotein reductase] + H2O (R03087, EC 1.14.14.14). Catalysed by aromatase: 109288602.
- 19-Oxotestosterone <=> 19-Hydroxytestosterone. 19-Hydroxytestosterone + [Reduced NADPH---hemoprotein reductase] + Oxygen <=> 19-Oxotestosterone + [Oxidized NADPH---hemoprotein reductase] + 2 H2O (R04761, EC 1.14.14.14). Catalysed by aromatase: 109288602.
- 19-Hydroxytestosterone <=> Testosterone. Testosterone + [Reduced NADPH---hemoprotein reductase] + Oxygen <=> 19-Hydroxytestosterone + [Oxidized NADPH---hemoprotein reductase] + H2O (R02501, EC 1.14.14.14). Catalysed by aromatase: 109288602.
- Testosterone <=> Androstenediol. Testosterone + H+ + NADH <=> Androstenediol + NAD+ (R02499, EC 1.1.1.145, 5.3.3.1). Catalysed by 3beta-hydroxy-Delta5-steroid dehydrogenase / steroid Delta-isomerase: HSD3B1.
- Estriol <=> 16alpha-Hydroxyestrone. Estriol + NAD+ <=> 16alpha-Hydroxyestrone + NADH + H+ (R04681, EC 1.1.1.62). Catalysed by 17beta-estradiol 17-dehydrogenase / very-long-chain 3-oxoacyl-CoA reductase: HSD17B12; 17beta-estradiol 17-dehydrogenase / 3alpha(17beta)-hydroxysteroid dehydrogenase (NAD+): HSD17B2; 17beta-estradiol 17-dehydrogenase / 3beta-hydroxysteroid 3-dehydrogenase: HSD17B7.
- Estriol <=> 16alpha-Hydroxyestrone. Estriol + NADP+ <=> 16alpha-Hydroxyestrone + NADPH + H+ (R04682, EC 1.1.1.62). Catalysed by 17beta-estradiol 17-dehydrogenase / very-long-chain 3-oxoacyl-CoA reductase: HSD17B12; 17beta-estradiol 17-dehydrogenase / 3alpha(17beta)-hydroxysteroid dehydrogenase (NAD+): HSD17B2; 17beta-estradiol 17-dehydrogenase / 3beta-hydroxysteroid 3-dehydrogenase: HSD17B7.
- Estrone <=> Estradiol-17beta. Estradiol-17beta + NADP+ <=> Estrone + NADPH + H+ (R02353, EC 1.1.1.62). Catalysed by 17beta-estradiol 17-dehydrogenase / very-long-chain 3-oxoacyl-CoA reductase: HSD17B12; 17beta-estradiol 17-dehydrogenase / 3alpha(17beta)-hydroxysteroid dehydrogenase (NAD+): HSD17B2; 17beta-estradiol 17-dehydrogenase / 3beta-hydroxysteroid 3-dehydrogenase: HSD17B7.
- Estrone <=> 16alpha-Hydroxyestrone. Estrone + H+ + Oxygen + NADPH <=> 16alpha-Hydroxyestrone + NADP+ + H2O (R02356, EC 1.14.14.1). Catalysed by cytochrome P450 family 3 subfamily A: 109294316, 109294549.
- Thymidine <=> dTMP. ATP + Thymidine <=> ADP + dTMP (R01567, EC 2.7.1.21). Catalysed by thymidine kinase: TK2 (109289278).
- dTMP <=> dTDP. dTDP + H2O <=> dTMP + Orthophosphate (R02092, EC 3.6.1.5). Catalysed by apyrase: ENTPD3, 109292817, 109292818, 109292819.
- dTDP <=> dTTP. dTTP + H2O <=> dTDP + Orthophosphate (R02095, EC 3.6.1.5). Catalysed by apyrase: ENTPD3, 109292817, 109292818, 109292819.
- dTTP <=> dTMP. dTTP + H2O <=> dTMP + Diphosphate (R11323, EC 3.6.1.9, 3.6.1.-). Catalysed by ectonucleotide pyrophosphatase/phosphodiesterase family member 1/3: ENPP1, ENPP3; putative bifunctional nucleoside triphosphate pyrophosphatase / methyltransferase: ASMTL.
- Thymidine <=> dTMP. dTMP + H2O <=> Thymidine + Orthophosphate (R01569, EC 3.1.3.5, 3.1.3.89). Catalysed by 5'-nucleotidase: NT5C2, NT5C1A, NT5M, NT5C, 109299181, 109300060; 5'-deoxynucleotidase: HDDC2; 5'-nucleotidase: NT5E.
- iGb3-Cer + UDP-N-acetyl-D-galactosamine <=> iGb4-Cer. UDP-N-acetyl-D-galactosamine + iGb3-Cer <=> UDP + iGb4-Cer (R11321, EC 2.4.1.79). Catalysed by galactosylgalactosylglucosylceramide beta-D-acetylgalactosaminyltransferase: B3GALNT1.
- iGb4-Cer + UDP-N-acetyl-D-galactosamine <=> (Gal)2 (GalNAc)2 (Glc)1 (Cer)1. UDP-N-acetyl-D-galactosamine + iGb4-Cer <=> UDP + G02977 (R11322, EC 2.4.1.88). Catalysed by globoside alpha-N-acetylgalactosaminyltransferase: GBGT1 (109292997).
- Thomsen-Friedenreich antigen <=> Sialyl T antigen. CMP-N-acetylneuraminate + Thomsen-Friedenreich antigen <=> CMP + Sialyl T antigen (R05913, EC 2.4.3.4). Catalysed by beta-galactoside alpha-2,3-sialyltransferase (sialyltransferase 4A): ST3GAL1 (109305212); beta-galactoside alpha-2,3-sialyltransferase (sialyltransferase 4B): ST3GAL2 (109289666).
- Sialyl T antigen <=> (Gal)1 (GalNAc)1 (Neu5Ac)2 (Ser/Thr)1. CMP-N-acetylneuraminate + Sialyl T antigen <=> CMP + G00027 (R05914, EC 2.4.3.3, 2.4.3.7). Catalysed by N-acetylgalactosaminide alpha-2,6-sialyltransferase (sialyltransferase 7C): ST6GALNAC3 (109286759); N-acetylgalactosaminide alpha-2,6-sialyltransferase (sialyltransferase 7D): ST6GALNAC4 (109292898); alpha-N-acetylgalactosaminide alpha-2,6-sialyltransferase (sialyltransferase 7A): ST6GALNAC1 (109287708); alpha-N-acetylgalactosaminide alpha-2,6-sialyltransferase (sialyltransferase 7B): ST6GALNAC2 (109287716), 109295883.
- (GalNAc)1 (GlcNAc)1 (Ser/Thr)1 <=> (Gal)1 (GalNAc)1 (GlcNAc)1 (Ser/Thr)1. UDP-D-galactose + G00031 <=> UDP + G00032 (R07628, EC 2.4.1.-). Catalysed by beta-1,4-galactosyltransferase 5: B4GALT5.
- Biotin <=> Biotinyl-5'-AMP. ATP + Biotin <=> Diphosphate + Biotinyl-5'-AMP (R01074, EC 6.3.4.10, 6.3.4.11, 6.3.4.15, 6.3.4.9). Catalysed by biotin---protein ligase: HLCS (109302688).
- Biotinyl-5'-AMP <=> Holo-[carboxylase]. Biotinyl-5'-AMP + Apo-[carboxylase] <=> AMP + Holo-[carboxylase] (R05145, EC 6.3.4.10, 6.3.4.11, 6.3.4.15, 6.3.4.9). Catalysed by biotin---protein ligase: HLCS.
- HCO3- <=> CO2. HCO3- + H+ <=> CO2 + H2O (R10092, EC 4.2.1.1). Catalysed by carbonic anhydrase: CA12 (109288693), CA5A (109289406), CA7 (109289504), 109290420, CA6 (109293708), CA9 (109297925), CA1 (109298912), CA8 (109304909), 109304996, 109304998, 109304999, 109305001; carbonic anhydrase 2: 109305002; carbonic anhydrase 4: CA4 (109293267).
- Starch <=> alpha-D-Glucose. Starch + H2O <=> D-Glucose + Starch (R01790, EC 3.2.1.3). Catalysed by maltase-glucoamylase: SI.
- Maltose <=> D-Glucose. Maltose + H2O <=> 2 D-Glucose (R00028, EC 3.2.1.20). Catalysed by alpha-glucosidase: 109292069; maltase-glucoamylase: SI; lysosomal alpha-glucosidase: 109294525, GAA; neutral alpha-glucosidase C: GANC.
- S-Adenosyl-L-homocysteine <=> S-Adenosyl-L-methionine. S-Adenosyl-L-methionine + Glycine <=> S-Adenosyl-L-homocysteine + Sarcosine (R00367, EC 2.1.1.20). Catalysed by glycine N-methyltransferase: 109304209.
- 6-Pyruvoyltetrahydropterin <=> 6-Lactoyl-5,6,7,8-tetrahydropterin. 6-Lactoyl-5,6,7,8-tetrahydropterin + NADP+ <=> 6-Pyruvoyltetrahydropterin + NADPH + H+ (R04285, EC 1.1.1.184, 1.1.1.21). Catalysed by aldehyde reductase: 109296252, 109296257; carbonyl reductase 1: 109302951.
- 6-Lactoyl-5,6,7,8-tetrahydropterin <=> Tetrahydrobiopterin. Tetrahydrobiopterin + NADP+ <=> 6-Lactoyl-5,6,7,8-tetrahydropterin + NADPH + H+ (R01813, EC 1.1.1.153). Catalysed by sepiapterin reductase: SPR.
- Tetrahydrobiopterin <=> Dihydrobiopterin. Dihydrobiopterin + NADH + H+ <=> Tetrahydrobiopterin + NAD+ (R01793, EC 1.5.1.34). Catalysed by dihydropteridine reductase: QDPR (109304021).
- 7,8-Dihydrobiopterin <=> Sepiapterin. 7,8-Dihydrobiopterin + NADP+ <=> Sepiapterin + NADPH + H+ (R02975, EC 1.1.1.153, 1.1.1.184). Catalysed by sepiapterin reductase: SPR; carbonyl reductase 1: 109302951.
- Tetrahydrobiopterin <=> Dihydrobiopterin. Dihydrobiopterin + NADPH + H+ <=> Tetrahydrobiopterin + NADP+ (R01794, EC 1.5.1.34). Catalysed by dihydropteridine reductase: QDPR.
- Tetrahydrobiopterin <=> 4a-Hydroxytetrahydrobiopterin. L-Phenylalanine + Tetrahydrobiopterin + Oxygen <=> L-Tyrosine + 4a-Hydroxytetrahydrobiopterin (R07211, EC 1.14.16.1). Catalysed by phenylalanine-4-hydroxylase: PAH.
- 4a-Hydroxytetrahydrobiopterin <=> Dihydrobiopterin. 4a-Hydroxytetrahydrobiopterin <=> Dihydrobiopterin + H2O (R04734, EC 4.2.1.96). Catalysed by 4a-hydroxytetrahydrobiopterin dehydratase: PCBD1 (109290971).
- Tetrahydrobiopterin <=> 4a-Hydroxytetrahydrobiopterin. L-Tyrosine + Tetrahydrobiopterin + Oxygen <=> 3,4-Dihydroxy-L-phenylalanine + 4a-Hydroxytetrahydrobiopterin (R07212, EC 1.14.16.2). Catalysed by tyrosine 3-monooxygenase: 109296410, TH.
- Tetrahydrobiopterin <=> 4a-Hydroxytetrahydrobiopterin. L-Tryptophan + Tetrahydrobiopterin + Oxygen <=> 5-Hydroxy-L-tryptophan + 4a-Hydroxytetrahydrobiopterin (R07213, EC 1.14.16.4). Catalysed by tryptophan 5-monooxygenase: TPH2, TPH1.
- Tetrahydrobiopterin <=> 6-(1'-Hydroxy-2'-oxopropyl)-tetrahydropterin. Tetrahydrobiopterin + NADP+ <=> 6-(1'-Hydroxy-2'-oxopropyl)-tetrahydropterin + NADPH + H+ (R11764, EC 1.1.1.21). Catalysed by aldehyde reductase: 109296252, 109296257.
- 6-(1'-Hydroxy-2'-oxopropyl)-tetrahydropterin <=> 6-Pyruvoyltetrahydropterin. 6-(1'-Hydroxy-2'-oxopropyl)-tetrahydropterin + NADP+ <=> 6-Pyruvoyltetrahydropterin + NADPH + H+ (R11763, EC 1.1.1.153). Catalysed by sepiapterin reductase: SPR.
- Tetrahydrobiopterin <=> 7,8-Dihydrobiopterin. Tetrahydrobiopterin + NADP+ <=> 7,8-Dihydrobiopterin + NADPH + H+ (R11765, EC 1.5.1.3). Catalysed by dihydrofolate reductase: DHFR.
- N-Acetylneuraminate <=> N-Acetyl-D-mannosamine. N-Acetylneuraminate <=> N-Acetyl-D-mannosamine + Pyruvate (R01811, EC 4.1.3.3). Catalysed by N-acetylneuraminate lyase: NPL (109286937).
- Tyramine <=> 4-Hydroxyphenylacetaldehyde. Tyramine + H2O + Oxygen <=> 4-Hydroxyphenylacetaldehyde + Ammonia + Hydrogen peroxide (R02382, EC 1.4.3.21, 1.4.3.4). Catalysed by monoamine oxidase: 109302916, 109302955; primary-amine oxidase: 109289508, 109289518, 109289529, 109290923.
- Very-long-chain acyl-CoA <=> Very-long-chain trans-2,3-dehydroacyl-CoA. Very-long-chain acyl-CoA + NADP+ <=> Very-long-chain trans-2,3-dehydroacyl-CoA + NADPH + H+ (R10828, EC 1.3.1.93). Catalysed by very-long-chain enoyl-CoA reductase: TECR (109286852).
- 1,3-Diaminopropane <=> 3-Aminopropanal. 1,3-Diaminopropane + Oxygen + H2O <=> 3-Aminopropanal + Ammonia + Hydrogen peroxide (R03139, EC 1.4.3.21). Catalysed by primary-amine oxidase: 109289508, 109289518, 109289529, 109290923.
- Sphinganine <=> Sphinganine 1-phosphate. ATP + Sphinganine <=> ADP + Sphinganine 1-phosphate (R02976, EC 2.7.1.91). Catalysed by sphingosine kinase: SPHK1.
- Sphinganine 1-phosphate <=> Ethanolamine phosphate. Sphinganine 1-phosphate <=> Ethanolamine phosphate + Hexadecanal (R02464, EC 4.1.2.27). Catalysed by sphinganine-1-phosphate aldolase: SGPL1.
- Ethanolamine phosphate <=> Acetaldehyde. Ethanolamine phosphate + H2O <=> Acetaldehyde + Ammonia + Orthophosphate (R00748, EC 4.2.3.2). Catalysed by ethanolamine-phosphate phospho-lyase: ETNPPL (109301065).
- Sphinganine <=> Dihydroceramide. Dihydroceramide + H2O <=> Fatty acid + Sphinganine (R06518, EC 3.5.1.23). Catalysed by dihydroceramidase: ACER3 (109302723); acid ceramidase: ASAH1; neutral ceramidase: 109290933.
- Sphinganine <=> Sphinganine 1-phosphate. Sphinganine 1-phosphate + H2O <=> Sphinganine + Orthophosphate (R06520, EC 3.1.3.4). Catalysed by phospholipid phosphatase: PLPP3, PLPP2, PLPP1; sphingosine-1-phosphate phosphatase 1: SGPP1 (109299291); sphingosine-1-phosphate phosphotase 2: SGPP2 (109288203).
- Phytosphingosine <=> Phytoceramide. Phytoceramide + H2O <=> Fatty acid + Phytosphingosine (R06528, EC 3.5.1.23). Catalysed by acid ceramidase: ASAH1; neutral ceramidase: 109290933.
- N-Acylsphingosine <=> Ceramide 1-phosphate. ATP + N-Acylsphingosine <=> ADP + Ceramide 1-phosphate (R01495, EC 2.7.1.138). Catalysed by ceramide kinase: CERK (109292068).
- N-Acylsphingosine <=> Sphingosine. Acyl-CoA + Sphingosine <=> CoA + N-Acylsphingosine (R01496, EC 2.3.1.291, 2.3.1.297, 2.3.1.298, 2.3.1.299). Catalysed by sphingoid base N-stearoyltransferase: CERS1; sphingoid base N-palmitoyltransferase: CERS5, CERS6; very-long-chain ceramide synthase: CERS4; very-long-chain ceramide synthase / ultra-long-chain ceramide synthase: CERS3.
- Sphingosine <=> Psychosine. UDP-alpha-D-galactose + Sphingosine <=> UDP + Psychosine (R01928, EC 2.4.1.47). Catalysed by ceramide galactosyltransferase: 109287412, UGT8.
- Sphingosine <=> Sphingosine 1-phosphate. Sphingosine 1-phosphate + H2O <=> Sphingosine + Orthophosphate (R06521, EC 3.1.3.4). Catalysed by phospholipid phosphatase: PLPP3, PLPP2, PLPP1; sphingosine-1-phosphate phosphatase 1: SGPP1; sphingosine-1-phosphate phosphotase 2: SGPP2.
- Sphingosine <=> Psychosine. Psychosine + H2O <=> D-Galactose + Sphingosine (R13179, EC 3.2.1.46). Catalysed by galactosylceramidase: GALC (109298550).
- N-Acylsphingosine <=> Glucosylceramide. Glucosylceramide + H2O <=> D-Glucose + N-Acylsphingosine (R01498, EC 3.2.1.45). Catalysed by glucosylceramidase: 109305060, GBA1 (109305074); non-lysosomal glucosylceramidase: GBA2 (109298148).
- N-Acylsphingosine <=> Sphingomyelin. Sphingomyelin + H2O <=> N-Acylsphingosine + Choline phosphate (R02541, EC 3.1.4.12). Catalysed by sphingomyelin phosphodiesterase: SMPD1 (109302189); sphingomyelin phosphodiesterase 2: SMPD2 (109295338); sphingomyelin phosphodiesterase 3: SMPD3 (109289715); sphingomyelin phosphodiesterase 4: SMPD4 (109290392); ectonucleotide pyrophosphatase/phosphodiesterase family member 7: ENPP7 (109295827).
- N-Acylsphingosine <=> Galactosylceramide. Galactosylceramide + H2O <=> D-Galactose + N-Acylsphingosine (R03617, EC 3.2.1.46). Catalysed by galactosylceramidase: GALC.
- Galactosylceramide <=> GM4. Galactosylceramide + N-Acetylneuraminate <=> GM4 + H2O (R04018, EC 3.2.1.18). Catalysed by sialidase-2/3/4: NEU2 (109288263), NEU4 (109294299), NEU3 (109296719).
- Galactosylceramide <=> Sulfatide. Sulfatide + H2O <=> Galactosylceramide + Sulfate (R04856, EC 3.1.6.8). Catalysed by arylsulfatase A: ARSA (109292300).
- N-Acylsphingosine <=> Ceramide 1-phosphate. Ceramide 1-phosphate + H2O <=> N-Acylsphingosine + Orthophosphate (R06522, EC 3.1.3.4). Catalysed by phospholipid phosphatase: PLPP3, PLPP2, PLPP1; sphingosine-1-phosphate phosphatase 1: SGPP1; sphingosine-1-phosphate phosphotase 2: SGPP2.
- N-Acylsphingosine <=> Sphingomyelin. N-Acylsphingosine + Phosphatidylcholine <=> Sphingomyelin + 1,2-Diacyl-sn-glycerol (R08969, EC 2.7.8.27). Catalysed by sphingomyelin synthase / ceramide phosphoethanolamine synthase / phosphatidylethanolamine phospholipase C: SGMS1 (109290932), SGMS2 (109301059).
- S-(Hydroxymethyl)glutathione <=> S-Formylglutathione. S-(Hydroxymethyl)glutathione + NAD+ <=> S-Formylglutathione + NADH + H+ (R06983, EC 1.1.1.284). Catalysed by S-(hydroxymethyl)glutathione dehydrogenase / alcohol dehydrogenase: 109304023.
- S-Formylglutathione <=> Formate. S-Formylglutathione + H2O <=> Formate + Glutathione (R00527, EC 3.1.2.12). Catalysed by S-formylglutathione hydrolase: ESD (109303141).
- (GalNAc)2 (GlcA)1 (S)2 <=> DWA-2. G12336 + H2O <=> DWA-2 + N-Acetylgalactosamine 4-sulfate (R07825, EC 3.2.1.35). Catalysed by hyaluronoglucosaminidase: 109292033, 109292034, SPAM1.
- Molybdoenzyme molybdenum cofactor <=> Thio-molybdenum cofactor. Molybdoenzyme molybdenum cofactor + L-Cysteine + Reduced acceptor + H+ <=> Thio-molybdenum cofactor + L-Alanine + H2O + Acceptor (R11583, EC 2.8.1.9). Catalysed by molybdenum cofactor sulfurtransferase: MOCOS (109291971).
- Dopamine <=> 3,4-Dihydroxyphenylacetaldehyde. Dopamine + H2O + Oxygen <=> 3,4-Dihydroxyphenylacetaldehyde + Ammonia + Hydrogen peroxide (R04300, EC 1.4.3.21, 1.4.3.4). Catalysed by monoamine oxidase: 109302916, 109302955; primary-amine oxidase: 109289508, 109289518, 109289529, 109290923.
- Dopamine <=> 3-Methoxytyramine. S-Adenosyl-L-methionine + Dopamine <=> S-Adenosyl-L-homocysteine + 3-Methoxytyramine (R04301, EC 2.1.1.6). Catalysed by catechol O-methyltransferase: 109288679, COMT (109290462).
- 3-Methoxytyramine <=> 3-Methoxy-4-hydroxyphenylacetaldehyde. 3-Methoxytyramine + H2O + Oxygen <=> 3-Methoxy-4-hydroxyphenylacetaldehyde + Hydrogen peroxide + Ammonia (R04890, EC 1.4.3.4). Catalysed by monoamine oxidase: 109302916, 109302955.
- Homovanillate <=> 3,4-Dihydroxyphenylacetate. S-Adenosyl-L-methionine + 3,4-Dihydroxyphenylacetate <=> S-Adenosyl-L-homocysteine + Homovanillate (R03304, EC 2.1.1.6). Catalysed by catechol O-methyltransferase: 109288679, COMT.
- gamma-L-Glutamyl-L-cysteine <=> 5-Oxoproline + L-Cysteine (R02743, EC 4.3.2.9). Catalysed by gamma-glutamylcyclotransferase: GGCT (109291730).
- Propanoate <=> Propanoyl-CoA. ATP + Propanoate + CoA <=> AMP + Diphosphate + Propanoyl-CoA (R00925, EC 6.2.1.1, 6.2.1.17). Catalysed by acetyl-CoA synthetase: ACSS1, 109298631; propionyl-CoA synthetase: ACSS3 (109295760).
- D-Tagatose 6-phosphate <=> D-Tagatose 1,6-bisphosphate. D-Tagatose 6-phosphate + ATP <=> D-Tagatose 1,6-bisphosphate + ADP (R03236, EC 2.7.1.11). Catalysed by 6-phosphofructokinase 1: PFKP, PFKL.
- D-Tagatose 6-phosphate <=> D-Tagatose 1,6-bisphosphate. CTP + D-Tagatose 6-phosphate <=> CDP + D-Tagatose 1,6-bisphosphate (R03237, EC 2.7.1.11). Catalysed by 6-phosphofructokinase 1: PFKP, PFKL.
- D-Tagatose 6-phosphate <=> D-Tagatose 1,6-bisphosphate. UTP + D-Tagatose 6-phosphate <=> UDP + D-Tagatose 1,6-bisphosphate (R03238, EC 2.7.1.11). Catalysed by 6-phosphofructokinase 1: PFKP, PFKL.
- D-Tagatose 6-phosphate <=> D-Tagatose 1,6-bisphosphate. ITP + D-Tagatose 6-phosphate <=> IDP + D-Tagatose 1,6-bisphosphate (R03239, EC 2.7.1.11). Catalysed by 6-phosphofructokinase 1: PFKP, PFKL.
- D-myo-Inositol 1,4,5-trisphosphate <=> 1D-myo-Inositol 1,4-bisphosphate. D-myo-Inositol 1,4,5-trisphosphate + H2O <=> 1D-myo-Inositol 1,4-bisphosphate + Orthophosphate (R03394, EC 3.1.3.56). Catalysed by inositol polyphosphate 5-phosphatase INPP5A: INPP5A; inositol polyphosphate 5-phosphatase INPP5J/K: INPP5K.
- myo-Inositol 4-phosphate <=> myo-Inositol. myo-Inositol 4-phosphate + H2O <=> myo-Inositol + Orthophosphate (R01186, EC 3.1.3.25). Catalysed by myo-inositol-1(or 4)-monophosphatase: IMPA2, IMPA1.
- 1D-myo-Inositol 1,3,4,5-tetrakisphosphate <=> 1D-myo-Inositol 1,3,4-trisphosphate. ATP + 1D-myo-Inositol 1,3,4-trisphosphate <=> ADP + 1D-myo-Inositol 1,3,4,5-tetrakisphosphate (R03428, EC 2.7.1.159). Catalysed by inositol-1,3,4-trisphosphate 5/6-kinase / inositol-tetrakisphosphate 1-kinase: ITPK1.
- D-myo-Inositol 1,4,5-trisphosphate <=> 1D-myo-Inositol 1,4,5,6-tetrakisphosphate. ATP + D-myo-Inositol 1,4,5-trisphosphate <=> ADP + 1D-myo-Inositol 1,4,5,6-tetrakisphosphate (R05800, EC 2.7.1.151). Catalysed by inositol-polyphosphate multikinase: IPMK.
- 1D-myo-Inositol 1,4,5,6-tetrakisphosphate <=> 1D-myo-Inositol 1,3,4,5,6-pentakisphosphate. ATP + 1D-myo-Inositol 1,4,5,6-tetrakisphosphate <=> ADP + 1D-myo-Inositol 1,3,4,5,6-pentakisphosphate (R05801, EC 2.7.1.151). Catalysed by inositol-polyphosphate multikinase: IPMK.
- 4-Aminobutyraldehyde <=> 4-Aminobutanoate. 4-Aminobutyraldehyde + NADP+ + H2O <=> 4-Aminobutanoate + NADPH + H+ (R01986, EC 1.2.1.3). Catalysed by aldehyde dehydrogenase (NAD+): ALDH2, ALDH3A2; aldehyde dehydrogenase family 9 member A1: ALDH9A1; aldehyde dehydrogenase family 7 member A1: ALDH7A1.
- 4-Aminobutyraldehyde <=> 4-Aminobutanoate. 4-Aminobutyraldehyde + NAD+ + H2O <=> 4-Aminobutanoate + NADH + H+ (R02549, EC 1.2.1.3). Catalysed by aldehyde dehydrogenase (NAD+): ALDH2, ALDH3A2; aldehyde dehydrogenase family 9 member A1: ALDH9A1; aldehyde dehydrogenase family 7 member A1: ALDH7A1.
- N-Methylputrescine <=> 1-Methylpyrrolinium. N-Methylputrescine + Oxygen + H+ <=> 1-Methylpyrrolinium + Hydrogen peroxide + Ammonia (R04027, EC 1.4.3.21). Catalysed by primary-amine oxidase: 109289508, 109289518, 109289529, 109290923.
- Putrescine <=> N-Acetylputrescine. Acetyl-CoA + Putrescine <=> CoA + N-Acetylputrescine (R01154, EC 2.3.1.57). Catalysed by diamine N-acetyltransferase: SATL1 (109300638), SAT1 (109302369).
- Spermidine <=> Spermine. S-Adenosylmethioninamine + Spermidine <=> 5'-Methylthioadenosine + Spermine (R02869, EC 2.5.1.22). Catalysed by spermine synthase: SMS (109302737).
- 5-Hydroxy-L-tryptophan <=> 5-Hydroxy-N-formylkynurenine. 5-Hydroxy-L-tryptophan + Oxygen <=> 5-Hydroxy-N-formylkynurenine (R02702, EC 1.13.11.52). Catalysed by indoleamine 2,3-dioxygenase: IDO2.
- L-Noradrenaline <=> 3,4-Dihydroxymandelaldehyde. L-Noradrenaline + H2O + Oxygen <=> 3,4-Dihydroxymandelaldehyde + Ammonia + Hydrogen peroxide (R02532, EC 1.4.3.4). Catalysed by monoamine oxidase: 109302916, 109302955.
- 3,4-Dihydroxymandelaldehyde <=> L-Adrenaline. L-Adrenaline + H2O + Oxygen <=> 3,4-Dihydroxymandelaldehyde + Methylamine + Hydrogen peroxide (R02919, EC 1.4.3.4). Catalysed by monoamine oxidase: 109302916, 109302955.
- L-Adrenaline <=> L-Metanephrine. S-Adenosyl-L-methionine + L-Adrenaline <=> S-Adenosyl-L-homocysteine + L-Metanephrine (R02920, EC 2.1.1.6). Catalysed by catechol O-methyltransferase: 109288679, COMT.
- L-Metanephrine <=> 3-Methoxy-4-hydroxyphenylglycolaldehyde. L-Metanephrine + H2O + Oxygen <=> 3-Methoxy-4-hydroxyphenylglycolaldehyde + Hydrogen peroxide + Methylamine (R04894, EC 1.4.3.4). Catalysed by monoamine oxidase: 109302916, 109302955.
- 3,4-Dihydroxymandelaldehyde <=> 3,4-Dihydroxyphenylethyleneglycol. 3,4-Dihydroxyphenylethyleneglycol + NAD+ <=> 3,4-Dihydroxymandelaldehyde + NADH + H+ (R04880, EC 1.1.1.1). Catalysed by S-(hydroxymethyl)glutathione dehydrogenase / alcohol dehydrogenase: 109304023.
- 3,4-Dihydroxyphenylethyleneglycol <=> 3-Methoxy-4-hydroxyphenylethyleneglycol. S-Adenosyl-L-methionine + 3,4-Dihydroxyphenylethyleneglycol <=> S-Adenosyl-L-homocysteine + 3-Methoxy-4-hydroxyphenylethyleneglycol (R04881, EC 2.1.1.6). Catalysed by catechol O-methyltransferase: 109288679, COMT.
- 3,4-Dihydroxymandelate <=> 3-Methoxy-4-hydroxymandelate. S-Adenosyl-L-methionine + 3,4-Dihydroxymandelate <=> S-Adenosyl-L-homocysteine + 3-Methoxy-4-hydroxymandelate (R04887, EC 2.1.1.6). Catalysed by catechol O-methyltransferase: 109288679, COMT.
- L-Noradrenaline <=> L-Normetanephrine. S-Adenosyl-L-methionine + L-Noradrenaline <=> S-Adenosyl-L-homocysteine + L-Normetanephrine (R02534, EC 2.1.1.6). Catalysed by catechol O-methyltransferase: 109288679, COMT.
